Alanine, aspartate and glutamate metabolism in Enterococcus faecalis 62
Subsystem of 936153.3 (emmamglass/PATHGENN), a genome-scale metabolic model of Enterococcus faecalis 62. It holds 15 reactions and 22 genes.
The model file names no subsystems; reactions are grouped by the subsystem or pathway that their identifiers have in BiGG, VMH, KEGG or MetaCyc, so a group may be only a fragment of its pathway.
The model names genes by KEGG entries, such as efl:EF62_1613. These are probably homologs, not this organism's own genes.

1. ASNN, EC 3.5.1.1, 3.5.1.38
   L-Asparagine + H2O → L-Aspartate + NH3  (cytosol)
   Genes: efl:EF62_1613 or tac:Ta0338 or lec:LGMK_02530

2. L-Aspartate 4-Carboxy-Lyase (L-Alanine-Forming), EC 4.1.1.12
   L-Aspartate + H+ → CO2 + L-Alanine  (cytosol)
   Genes: efl:EF62_1474

3. ALT, EC 2.6.1.2
   2-Oxoglutarate + L-Alanine ⇌ Pyruvate + L-Glutamate  (cytosol)
   Genes: bpsc:BBPC_0939 or efl:EF62_1757

4. Alanine--Glyoxylate Aminotransferase, EC 2.6.1.44
   L-Alanine + Glyoxalate ⇌ Pyruvate + Glycine  (cytosol)
   Genes: tfr:BR63_07000

5. Glucosamine--Fructose-6-Phosphate Aminotransferase (Isomerizing), EC 2.6.1.16
   D-fructose-6-phosphate + L-Glutamine ⇌ D-Glucosamine phosphate + L-Glutamate  (cytosol)
   Genes: efl:EF62_2451 or eda:GWR55_17060 or lfb:C1X05_09295 or csg:Cylst_4594

6. GOGAT, EC 1.4.1.13
   NADP + 2 L-Glutamate ⇌ NADPH + 2-Oxoglutarate + L-Glutamine + H+  (cytosol)
   Genes: efl:EF62_2731 or dtn:DTL3_1652

7. Glutamate Dehydrogenase 2, EC 1.4.1.3, 1.4.1.4
   H2O + NADP + L-Glutamate ⇌ NADPH + NH3 + 2-Oxoglutarate + H+  (cytosol)
   Genes: efl:EF62_2731 or dtn:DTL3_1652 or efl:EF62_1866

8. 2-Oxoglutaramate amidohydrolase, EC 3.5.1.-, 3.5.1.111, 3.5.1.3
   2-Oxoglutaramate + H2O ⇌ NH3 + 2-Oxoglutarate  (cytosol)
   Genes: cthm:CFE_0449

9. 2-oxoglutarate-glutamate aminotransferase, EC 2.6.1.1
   2-Oxoglutarate + L-Aspartate ⇌ L-Glutamate + Oxaloacetate  (cytosol)
   Genes: pfu:PF0522

10. GLUDC, EC 4.1.1.15
   L-Glutamate + H+ → CO2 + GABA  (cytosol)
   Genes: dalk:DSCA_19510

11. Glutamate-Ammonia Ligase, EC 6.3.1.2
   ATP + NH3 + L-Glutamate → ADP + Phosphate + L-Glutamine + H+  (cytosol)
   Genes: efa:EF2159

12. GLUN, EC 3.5.1.2, 3.5.1.38, 6.3.5.4
   H2O + L-Glutamine → NH3 + L-Glutamate  (cytosol)
   Genes: efl:EF62_2092 or efa:EF1717 or haxi:HAALTHF_04080n

13. 2-Oxosuccinamate amidohydrolase, EC 3.5.1.-, 3.5.1.3
   H2O + 2-Oxosuccinamate ⇌ NH3 + Oxaloacetate  (cytosol)
   Genes: cthm:CFE_0449

14. L-Asparagine:2-oxo-acid aminotransferase, EC 2.6.1.14
   2-Oxo acid + L-Asparagine ⇌ 2-Oxosuccinamate + L-Amino acid  (cytosol)
   Genes: efl:EF62_2560

15. (S)-1-Pyrroline-5-Carboxylate:Nad+ Oxidoreductase, EC 1.5.1.12
   1-Pyrroline-5-carboxylate + 2 H2O + NAD → NADH + L-Glutamate + H+  (cytosol)